One subsystem of KB1 (AGStecher/OMM12-Resource), a genome-scale metabolic model of Enterococcus faecalis: 3 reactions.

- ATP + CoA + Acetate -> PPi + H+ + AMP + Acetyl-CoA in the cytosol. Acetate:CoA ligase (AMP-forming) (EC 6.2.1.1), no gene assigned.
- ATP + Acetate -> PPi + Acetyl adenylate in the cytosol. ATP:acetate adenylyltransferase (EC 6.2.1.1), no gene assigned.
- CoA + Acetyl adenylate -> H+ + AMP + Acetyl-CoA in the cytosol. acetyl adenylate:CoA acetyltransferase (EC 6.2.1.1), no gene assigned.

Subsystem: acetate conversion to acetyl-CoA